Galactose metabolism in Homo sapiens
Subsystem of Genome-scale metabolic model for hepatocytes, iHepatocytes2322 (SysBioChalmers/EnzymeConstrained_humanModels), a genome-scale metabolic model of Homo sapiens. It holds 19 reactions and 25 genes.

reaction | equation | compartment | EC | gene rule | PMID
HMR_4130 | ATP_C10H16N5O13P3 + galactose_C6H12O6 → ADP_C10H15N5O10P2 + alpha-D-galactose-1-phosphate_C6H13O9P | cytosol | 2.7.1.6 | (GALK1) or (GALK2) | -
HMR_4131 | glucose-1-phosphate_C6H13O9P + UDP-galactose_C15H24N2O17P2 ⇌ alpha-D-galactose-1-phosphate_C6H13O9P + UDP-glucose_C15H24N2O17P2 | cytosol | 2.7.7.12 | GALT | -
HMR_8767 | alpha-D-galactose-1-phosphate_C6H13O9P + UTP_C9H15N2O15P3 → PPi_H4O7P2 + UDP-galactose_C15H24N2O17P2 | cytosol | 2.7.7.12 | GALT | -
HMR_4128 | UDP-galactose_C15H24N2O17P2 ⇌ UDP-glucose_C15H24N2O17P2 | cytosol | 5.1.3.2 | GALE | -
HMR_4132 | galactose-1-phosphate_C6H13O9P + UDP-glucose_C15H24N2O17P2 → glucose-1-phosphate_C6H13O9P + UDP-galactose_C15H24N2O17P2 | cytosol | 2.7.7.12 | GALT | -
HMR_3944 | glucose-1-phosphate_C6H13O9P + UTP_C9H15N2O15P3 → PPi_H4O7P2 + UDP-glucose_C15H24N2O17P2 | cytosol | 2.7.7.9 | (UGP2) or (UGP2 [UGP1]) | -
HMR_4414 | ATP_C10H16N5O13P3 + galactose_C6H12O6 → ADP_C10H15N5O10P2 + galactose-1-phosphate_C6H13O9P | cytosol | 2.7.1.6 | (GALK1) or (GALK2) or (FAM227B) | -
HMR_4831: Lactose: (Acceptor) 3-Oxidoreductase | lactose_C12H22O11 + NAD+_C21H28N7O14P2 ⇌ 3-ketolactose_C12H20O11 + H+_H + NADH_C21H29N7O14P2 | compartment C_s | 1.1.99.13 | - | -
HMR_4832 | 3-keto-beta-D-galactose_C6H10O6 + glucose_C6H12O6 ⇌ 3-ketolactose_C12H20O11 + H2O_H2O | compartment C_s | 3.2.1.23 | (LCT) or (GLB1L) or (GLB1) | -
HMR_4303 | H2O_H2O + sucrose_C12H22O11 → fructose_C6H12O6 + glucose_C6H12O6 | compartment C_s | 3.2.1.10, 3.2.1.20, 3.2.1.48 | (SI) or (GAA) or (GANC) | -
HMR_4415 | H2O_H2O + lactose_C12H22O11 → galactose_C6H12O6 + glucose_C6H12O6 | compartment C_s | 3.2.1.23, 3.2.1.108 | (LCT) or (GLB1L) or (GLB1) | -
HMR_4416 | galactosylglycerol_C9H18O8 + H2O_H2O → galactose_C6H12O6 + glycerol_C3H8O3 | compartment C_s | 3.2.1.22, 3.2.1.23 | (GLA) or (GLB1) | -
HMR_7674 | glucose_C6H12O6 + UDP-galactose_C15H24N2O17P2 → lactose_C12H22O11 + UDP_C9H14N2O12P2 | Golgi apparatus | 2.4.1.22 | (B4GALT1) or (B4GALT2) or (LALBA) | -
HMR_8761: Ketohexokinase | ATP_C10H16N5O13P3 + D-tagatose_C6H12O6 → ADP_C10H15N5O10P2 + D-tagatose-6-phosphate_C6H13O9P | cytosol | 2.7.1.3 | KHK | -
HMR_4774 | CDP_C9H15N3O11P2 + tagatose-1,6-bisphosphate_C6H14O12P2 ⇌ CTP_C9H16N3O14P3 + D-tagatose-6-phosphate_C6H13O9P | cytosol | 2.7.1.11 | (PFKP) or (PFKL) or (PFKM) | -
HMR_4775 | D-tagatose-6-phosphate_C6H13O9P + ITP_C10H15N4O14P3 ⇌ IDP_C10H14N4O11P2 + tagatose-1,6-bisphosphate_C6H14O12P2 | cytosol | 2.7.1.11 | (PFKP) or (PFKL) or (PFKM) | -
HMR_8762: Fructose-Bisphosphate Aldolase | D-tagatose-6-phosphate_C6H13O9P ⇌ DHAP_C3H7O6P + glyceraldehyde_C3H6O3 | cytosol | 4.1.2.13 | (ALDOC) or (ALDOB) or (ALDOA) | -
HMR_8764 | H2O_H2O + lactose_C12H22O11 → galactose_C6H12O6 + glucose_C6H12O6 | compartment C_l | 3.2.1.108 | LCT | -
HMR_8766 | galactose_C6H12O6 + H+_H + NADPH_C21H30N7O17P3 ⇌ galactitol_C6H14O6 + NADP+_C21H29N7O17P3 | cytosol | 1.1.1.21 | (AKR1B1) or (AKR1B10) | -